One subsystem of AGORA2 Serratia marcescens LCT SM213, a genome-scale metabolic model of Serratia marcescens LCT SM213, version 2.01: 7 reactions and 9 genes.

1. 8-amino-7-oxononanoate synthase, EC 2.3.1.47
   L-alanine + H+ + Pimeloyl-CoA <=> 8-Amino-7-oxononanoate + CO2 + CoA  (cytosol)
   Genes: UUS_RS0111960

2. adenosylmethionine-8-amino-7-oxononanoate transaminase, EC 2.6.1.62
   8-Amino-7-oxononanoate + S-Adenosyl-L-methionine <=> S-Adenosyl-4-methylthio-2-oxobutanoate + 7,8-Diaminononanoate  (cytosol)
   Genes: UUS_RS0111970

3. dethiobiotin synthase, EC 6.3.3.3
   ATP + CO2 + 7,8-Diaminononanoate => ADP + Dethiobiotin + 3 H+ + phosphate  (cytosol)
   Genes: UUS_RS0111950 or UUS_RS0107090

4. Biotin synthase, EC 2.8.1.6
   S-Adenosyl-L-methionine + Dethiobiotin + Sulfur => Biotin + 5-Deoxyadenosine + H+ + L-methionine  (cytosol)
   Genes: UUS_RS0111965

5. Biotin sulfoxide reductase, EC 1.-.-.-
   d-biotin d-sulfoxide + H+ + NADH => Biotin + H2O + NAD+  (cytosol)
   Genes: UUS_RS0120105

6. Biotin sulfoxide reductase, EC 1.-.-.-
   d-biotin d-sulfoxide + H+ + NADPH => Biotin + H2O + NADP+  (cytosol)
   Genes: UUS_RS0120105

7. biotin-carboxyl-carrier-protein:carbon-dioxide ligase (ADP-forming)
   Holocarboxylase (biotin covalent bound to Lys residue of apoC) + ATP + Bicarbonate => ADP + Carboxybiotin-carboxyl-carrier protein + H+ + phosphate  (cytosol)
   Genes: UUS_RS0116880 and UUS_RS0122155 and UUS_RS0122160 and unknown gene

Subsystem: Biotin metabolism